Cardiolipin Biosynthesis CL(12:0/a-15:0/19:0/i-20:0) (SMP0266561)

Organism: Mus musculus
Category: Metabolite Pathway / Metabolic

Description:
Cardiolipin (CL) is an important component of the inner mitochondrial membrane where it constitutes about 20% of the total lipid composition. It is essential for the optimal function of numerous enzymes that are involved in mitochondrial energy metabolism (Wikipedia). Cardiolipin biosynthesis occurs mainly in the mitochondria, but there also exists an alternative synthesis route for CDP-diacylglycerol that takes place in the endoplasmic reticulum. This second route may supplement this pathway. All membrane-localized enzymes are coloured dark green in the image. First, dihydroxyacetone phosphate (or glycerone phosphate) from glycolysis is used by the cytosolic enzyme glycerol-3-phosphate dehydrogenase [NAD(+)] to synthesize sn-glycerol 3-phosphate. Second, the mitochondrial outer membrane enzyme glycerol-3-phosphate acyltransferase esterifies an acyl-group to the sn-1 position of sn-glycerol 3-phosphate to form 1-acyl-sn-glycerol 3-phosphate (lysophosphatidic acid or LPA). Third, the enzyme 1-acyl-sn-glycerol-3-phosphate acyltransferase converts LPA into phosphatidic acid (PA or 1,2-diacyl-sn-glycerol 3-phosphate) by esterifying an acyl-group to the sn-2 position of the glycerol backbone. PA is then transferred to the inner mitochondrial membrane to continue cardiolipin synthesis. Fourth, magnesium-dependent phosphatidate cytidylyltransferase catalyzes the conversion of PA into CDP-diacylglycerol. Fifth, CDP-diacylglycerol--glycerol-3-phosphate 3-phosphatidyltransferase synthesizes phosphatidylglycerophosphate (PGP). Sixth, phosphatidylglycerophosphatase and protein-tyrosine phosphatase dephosphorylates PGP to form phosphatidylglycerol (PG). Last, cardiolipin synthase catalyzes the synthesis of cardiolipin by transferring a phosphatidyl group from a second CDP-diacylglycerol to PG. It requires a divalent metal cation cofactor.

References:
PMID 3027100, PMID 3755721, PMID 3015943, PMID 1721057, PMID 16682971, PMID 16141072